One subsystem of Model Exported from COBRA Toolbox (emilpaulitz/PCM), a genome-scale metabolic model of an organism or community that the file does not name: 10 reactions and 6 genes.

1. glutathione:NADP+ oxidoreductase, EC 1.8.1.7
   NADPH + H+, proton + Glutathione disulfide → NADP+ + 2 Glutathione  (chloroplast)
   Genes: ATTul_0_3G49620

2. glutathione:hydrogen-peroxide oxidoreductase
   Hydrogen peroxide + 2 Glutathione → 2 H2O, water + Glutathione disulfide  (chloroplast)
   Genes: ATTul_0_4G39330
   Note: Imported from aragem model, gpr from Uniprot

3. 5-oxo-L-proline amidohydrolase (ATP-hydrolysing)
   2 H2O, water + Adenosine 5-triphosphate + 5-Oxoproline → Adenosine 5-diphosphate + Orthophosphate + Glutamate + 2 H+, proton  (chloroplast)
   Note: Evidence and GPR from Uniprot or BRENDA

4. L-glutamate:L-cysteine gamma-ligase (ADP-forming), EC 6.3.2.2
   Adenosine 5-triphosphate + Glutamate + Cysteine → Adenosine 5-diphosphate + Orthophosphate + gamma-L-Glutamyl-L-cysteine  (chloroplast)
   Genes: ATTul_0_4G30510

5. gamma-L-glutamyl-L-cysteine:glycine ligase (ADP-forming)
   Adenosine 5-triphosphate + Glycine + gamma-L-Glutamyl-L-cysteine → Adenosine 5-diphosphate + Orthophosphate + Glutathione + 2 H+, proton  (chloroplast)
   Genes: ATTul_0_5G33480
   Note: Imported from aragem model, gpr from Uniprot

6. glutathione gamma-glutamylaminopeptidase
   H2O, water + Glutathione → Glutamate + Cys-Gly  (chloroplast)
   Note: Evidence and GPR from Uniprot or BRENDA

7. L-cysteinylglycine dipeptidase
   H2O, water + Cys-Gly → Glycine + Cysteine  (chloroplast)
   Genes: ATTul_0_4G38430
   Note: Imported from aragem model, gpr from Uniprot

8. L-cysteinylglycine dipeptidase
   H2O, water + Cys-Gly → Glycine + Cysteine  (chloroplast)
   Genes: ATTul_0_4G38440
   Note: Imported from aragem model, gpr from Uniprot

9. Isocitrate:NADP+ oxidoreductase (decarboxylating), EC 1.1.1.42
   NADP+ + Isocitrate → NADPH + alpha-Ketoglutarate, 2-Oxoglutarate + CO2, carbon dioxide  (chloroplast)

10. Isocitrate:NADP+ oxidoreductase (decarboxylating) (reversible), EC 1.1.1.42
   NADPH + alpha-Ketoglutarate, 2-Oxoglutarate + CO2, carbon dioxide → NADP+ + Isocitrate  (chloroplast)

Genes: ATTul_0_3G49620, ATTul_0_4G39330, ATTul_0_5G33480, ATTul_0_4G30510, ATTul_0_4G38430, ATTul_0_4G38440

Subsystem: Glutathione metabolism